# Cardiolipin Biosynthesis CL(i-16:0/a-17:0/i-17:0/22:0) (SMP0422848)

Organism: Mus musculus
Category: Metabolite Pathway / Metabolic

## Description
Cardiolipin (CL) is an important component of the inner mitochondrial membrane where it constitutes about 20% of the total lipid composition. It is essential for the optimal function of numerous enzymes that are involved in mitochondrial energy metabolism (Wikipedia). Cardiolipin biosynthesis occurs mainly in the mitochondria, but there also exists an alternative synthesis route for CDP-diacylglycerol that takes place in the endoplasmic reticulum. This second route may supplement this pathway. All membrane-localized enzymes are coloured dark green in the image. First, dihydroxyacetone phosphate (or glycerone phosphate) from glycolysis is used by the cytosolic enzyme glycerol-3-phosphate dehydrogenase [NAD(+)] to synthesize sn-glycerol 3-phosphate. Second, the mitochondrial outer membrane enzyme glycerol-3-phosphate acyltransferase esterifies an acyl-group to the sn-1 position of sn-glycerol 3-phosphate to form 1-acyl-sn-glycerol 3-phosphate (lysophosphatidic acid or LPA). Third, the enzyme 1-acyl-sn-glycerol-3-phosphate acyltransferase converts LPA into phosphatidic acid (PA or 1,2-diacyl-sn-glycerol 3-phosphate) by esterifying an acyl-group to the sn-2 position of the glycerol backbone. PA is then transferred to the inner mitochondrial membrane to continue cardiolipin synthesis. Fourth, magnesium-dependent phosphatidate cytidylyltransferase catalyzes the conversion of PA into CDP-diacylglycerol. Fifth, CDP-diacylglycerol--glycerol-3-phosphate 3-phosphatidyltransferase synthesizes phosphatidylglycerophosphate (PGP). Sixth, phosphatidylglycerophosphatase and protein-tyrosine phosphatase dephosphorylates PGP to form phosphatidylglycerol (PG). Last, cardiolipin synthase catalyzes the synthesis of cardiolipin by transferring a phosphatidyl group from a second CDP-diacylglycerol to PG. It requires a divalent metal cation cofactor.

## Reactions among these elements
1. Dihydroxyacetone phosphate + NADH => Glycerol 3-phosphate + NAD; enzyme: Glycerol-3-phosphate dehydrogenase [NAD(+)], cytoplasmic (Gpd1)

## Proteins
Glycerol-3-phosphate dehydrogenase [NAD(+)], cytoplasmic (Gpd1, P13707); Glycerol-3-phosphate dehydrogenase [NAD(+)], cytoplasmic (Gpd1, Q5DTS5); 1-Acyl-sn-glycerol-3-phosphate acyltransferase epsilon (Agpat5, Q9D1E8); 1-acyl-sn-glycerol-3-phosphate acyltransferase epsilon (Agpat5, Q8CGN6); Phosphatidate cytidylyltransferase 2 (Cds2, Q99L43); Phosphatidate cytidylyltransferase 2 (Cds2, Q6NSU1); CDP-diacylglycerol--glycerol-3-phosphate 3-phosphatidyltransferase, mitochondrial (Pgs1, Q8BHF7); CDP-diacylglycerol--glycerol-3-phosphate 3-phosphatidyltransferase, mitochondrial (Pgs1, Q8R4R7); Phosphatidylglycerophosphatase and protein-tyrosine phosphatase 1 (Ptpmt1, Q66GT5); Phosphatidylglycerophosphatase and protein-tyrosine phosphatase 1 (Ptpmt1, Q9D622); Glycerol-3-phosphate acyltransferase; Cardiolipin synthase

## Genes in the diagram
Gpam, Crls1

## Metabolites
Anteisoheptadecanoyl-CoA; CDP-DG(i-16:0/a-17:0); Coenzyme A; Cytidine monophosphate; Cytidine triphosphate; Dihydroxyacetone phosphate; Glycerol 3-phosphate; Hydrogen Ion; Isohexadecanoyl-CoA; NAD; NADH; PG(16:0/16:0); Phosphate; Pyrophosphate; Water

## References
PMID 3027100, PMID 3755721, PMID 3015943, PMID 1721057, PMID 16682971, PMID 16141072